Path2Models BMID000000141673: Folate biosynthesis
Organism: Brucella abortus A13334
27 reactions and 17 genes.
The model assigns no subsystems; reactions are grouped by the KEGG pathway of their KEGG reaction, so a group may be only a fragment of its pathway. Arrows are two-way because the pipeline did not curate directions.

1. dihydrofolate:NAD+ oxidoreductase (MNXR14999_i), EC 1.5.1.3
   H(+) + NADH(2-) + folate ⇌ dihydrofolate(2-) + NAD(+)  (intracellular)
   Genes: BAA13334_I01741

2. 5,6,7,8-tetrahydrofolate:NAD+ oxidoreductase (MNXR14705_i), EC 1.5.1.3
   H(+) + NADH(2-) + dihydrofolate(2-) ⇌ (6S)-5,6,7,8-tetrahydrofolate + NAD(+)  (intracellular)
   Genes: BAA13334_I01741

3. 5,6,7,8-tetrahydrofolate:NAD+ oxidoreductase (MNXR14706_i), EC 1.5.1.3
   2 H(+) + 2 NADH(2-) + folate ⇌ (6S)-5,6,7,8-tetrahydrofolate + 2 NAD(+)  (intracellular)
   Genes: BAA13334_I01741

4. 5,6,7,8-tetrahydrofolate:NADP+ oxidoreductase (MNXR1561_i), EC 1.5.1.3
   H(+) + dihydrofolate(2-) + NADPH ⇌ NADP(+) + (6S)-5,6,7,8-tetrahydrofolate  (intracellular)
   Genes: BAA13334_I01741

5. dihydrofolate:NADP+ oxidoreductase (MNXR2269_i), EC 1.5.1.3
   H(+) + NADPH + folate ⇌ dihydrofolate(2-) + NADP(+)  (intracellular)
   Genes: BAA13334_I01741

6. 7,8-dihydropteroate:L-glutamate ligase (ADP-forming) (MNXR32670_i), EC 6.3.2.12, 6.3.2.17
   H(+) + dihydrofolate(2-) + ADP + phosphate ⇌ ATP + L-glutamate + 7,8-dihydropteroate  (intracellular)
   Genes: BAA13334_I00616

7. 2-amino-4-hydroxy-6-hydroxymethyl-7,8-dihydropteridine-diphosphate:4-aminobenzoate 2-amino-4-hydroxydihydropteridine-6-methenyltransferase (MNXR55231_i), EC 2.5.1.15
   2-Amino-4-hydroxy-6-hydroxymethyl-7,8-dihydropteridine diphosphate + 4-aminobenzoate ⇌ diphosphate(3-) + 7,8-dihydropteroate  (intracellular)
   Genes: BAA13334_I02332

8. 2-amino-4-hydroxy-6-hydroxymethyl-7,8-dihydropteridine:4-aminobenzoate 2-amino-4-hydroxydihydropteridine-6-methenyltransferase (MNXR1587_i), EC 2.5.1.15
   H2O + 7,8-dihydropteroate ⇌ 4-aminobenzoate + 2-amino-6-(hydroxymethyl)-7,8-dihydropteridin-4-ol  (intracellular)
   Genes: BAA13334_I02332

9. ATP:2-amino-4-hydroxy-6-hydroxymethyl-7,8-dihydropteridine 6'-pyrophosphotransferase (MNXR55638_i), EC 2.7.6.3
   H(+) + 2-Amino-4-hydroxy-6-hydroxymethyl-7,8-dihydropteridine diphosphate + AMP ⇌ ATP + 2-amino-6-(hydroxymethyl)-7,8-dihydropteridin-4-ol  (intracellular)
   Genes: BAA13334_I02330

10. 2-amino-4-hydroxy-6-(D-erythro-1,2,3-trihydroxypropyl)-7,8-dihydropteridine glycolaldehyde-lyase (MNXR1567_i), EC 4.1.2.25
   7,8-dihydroneopterin ⇌ glycolaldehyde + 2-amino-6-(hydroxymethyl)-7,8-dihydropteridin-4-ol  (intracellular)
   Genes: BAA13334_I02331

11. 4-amino-4-deoxychorismate pyruvate-lyase (MNXR467_i), EC 4.1.3.38
   H(+) + pyruvate + 4-aminobenzoate ⇌ 4-amino-4-deoxychorismate(1-)  (intracellular)
   Genes: BAA13334_II00334

12. chorismate:L-glutamine aminotransferase (MNXR30623_i), EC 2.6.1.85
   chorismate(2-) + L-glutamine zwitterion ⇌ 4-amino-4-deoxychorismate(1-) + L-glutamate  (intracellular)
   Genes: BAA13334_II00336

13. Tetrahydrofolyl-[Glu](n):L-glutamate gamma-ligase (ADP-forming) (MNXR36005_i), EC 6.3.2.17
   Tetrahydrofolyl-[Glu](n) + ATP + L-glutamate ⇌ Tetrahydrofolyl-[Glu](n) + ADP + phosphate  (intracellular)
   Genes: BAA13334_I00616

14. Tetrahydrofolate:L-glutamate gamma-ligase (ADP-forming) (MNXR55940_i), EC 6.3.2.17
   ATP + (6S)-5,6,7,8-tetrahydrofolate + L-glutamate ⇌ a tetrahydrofolate-glutamate + ADP + phosphate  (intracellular)
   Genes: BAA13334_I00616

15. GTP 8,9-lyase (cyclic pyranopterin monophosphate-forming) (MNXR61132_i), EC 4.1.99.18
   H2O + GTP ⇌ diphosphate(3-) + cyclic pyranopterin monophosphate hydrate  (intracellular)
   Genes: BAA13334_I02151 or BAA13334_I02443

16. R09395 (MNXR61133_i)
   cyclic pyranopterin monophosphate hydrate + 2 a sulfur acceptor ⇌ Molybdopterin  (intracellular)
   Genes: BAA13334_I02851 or BAA13334_I02853

17. 5,6,7,8-tetrahydrofolate:NADP+ oxidoreductase (MNXR14707_i), EC 1.5.1.3
   2 H(+) + 2 NADPH + folate ⇌ 2 NADP(+) + (6S)-5,6,7,8-tetrahydrofolate  (intracellular)
   Genes: BAA13334_I01741

18. 7-aminomethyl-7-carbaguanine:NADP+ oxidoreductase (MNXR8748_i), EC 1.7.1.13
   3 H(+) + 7-cyano-7-deazaguanine + 2 NADPH ⇌ 7-ammoniomethyl-7-deazaguanine + 2 NADP(+)  (intracellular)
   Genes: BAA13334_I02084

19. GTP 8,9-hydrolase (MNXR59148_i), EC 3.5.4.16
   H(+) + H2O + GTP ⇌ Formamidopyrimidine nucleoside triphosphate  (intracellular)
   Genes: BAA13334_I02262

20. formamidopyrimidine nucleoside triphosphate amidohydrolase (MNXR59764_i), EC 3.5.4.16
   H2O + Formamidopyrimidine nucleoside triphosphate ⇌ 2 H(+) + formate + triaminopyrimidine triphosphate  (intracellular)
   Genes: BAA13334_I02262

21. 2,5-Diaminopyrimidine nucleoside triphosphate mutase (MNXR59765_i), EC 3.5.4.16
   H(+) + triaminopyrimidine triphosphate ⇌ 2,5-Diamino-6-(5'-triphosphoryl-3',4'-trihydroxy-2'-oxopentyl)- amino-4-oxopyrimidine  (intracellular)
   Genes: BAA13334_I02262

22. 2-Amino-4-hydroxy-6-(erythro-1,2,3-trihydroxypropyl) dihydropteridine triphosphate hydrolase (MNXR59688_i), EC 3.5.4.16
   H(+) + H2O + 7,8-dihydroneopterin 3'-triphosphate(4-) ⇌ 2,5-Diamino-6-(5'-triphosphoryl-3',4'-trihydroxy-2'-oxopentyl)- amino-4-oxopyrimidine  (intracellular)
   Genes: BAA13334_I02262

23. 7-carboxy-7-carbaguanine:ammonia ligase (ADP-forming) (MNXR19155_i), EC 6.3.4.20
   H(+) + H2O + 7-cyano-7-deazaguanine + ADP + phosphate ⇌ NH4(+) + ATP + 7-carboxy-7-deazaguanine  (intracellular)
   Genes: BAA13334_I00837

24. 6-carboxy-5,6,7,8-tetrahydropterin ammonia-lyase (MNXR61298_i), EC 4.3.99.3
   H(+) + 6-carboxy-5,6,7,8-tetrahydropterin ⇌ NH4(+) + 7-carboxy-7-deazaguanine  (intracellular)
   Genes: BAA13334_I00833

25. 2-Amino-4-hydroxy-6-(erythro-1,2,3-trihydroxypropyl) dihydropteridine triphosphate phosphohydrolase (alkaline optimum) (MNXR603_i), EC 3.1.3.1
   3 H2O + 7,8-dihydroneopterin 3'-triphosphate(4-) ⇌ 2 H(+) + 3 phosphate + 7,8-dihydroneopterin  (intracellular)
   Genes: BAA13334_I02057

26. 2-amino-4-hydroxy-6-(erythro-1,2,3-trihydroxypropyl) dihydropteridine triphosphate lyase (MNXR4511_i), EC 4.2.3.12
   H(+) + triphosphate(4-) + 6-pyruvoyl-5,6,7,8-tetrahydropterin ⇌ H(+) + 7,8-dihydroneopterin 3'-triphosphate(4-)  (intracellular)
   Genes: BAA13334_I00835

27. 7,8-dihydroneopterin 3'-triphosphate acetaldehyde-lyase (6-carboxy-5,6,7,8-tetrahydropterin and triphosphate-forming) (MNXR19140_i), EC 4.1.2.50
   H(+) + H2O + 7,8-dihydroneopterin 3'-triphosphate(4-) ⇌ 2 H(+) + 6-carboxy-5,6,7,8-tetrahydropterin + triphosphate(4-) + acetaldehyde  (intracellular)
   Genes: BAA13334_I00835